Path2Models BMID000000140425: Glucosinolate biosynthesis
Organism: Gramella forsetii (strain KT0803)
3 reactions and 5 genes.
The model assigns no subsystems; reactions are grouped by the KEGG pathway of their KEGG reaction, so a group may be only a fragment of its pathway. Arrows are two-way because the pipeline did not curate directions.

reaction | equation | compartment | EC | gene rule | PMID
MNXR32586_i: L-Valine:2-oxoglutarate aminotransferase | 3-methyl-2-oxobutanoate + L-glutamate ⇌ L-valine zwitterion + 2-oxoglutarate | intracellular | 2.6.1.42, 2.6.1.6 | GFO_0499 or GFO_1441 or GFO_2528 or MetaCyc_GI79_499_MONOMER or MetaCyc_GI79_1441_MONOMER | -
MNXR31743_i: L-Isoleucine:2-oxoglutarate aminotransferase | 2-oxoglutarate + L-isoleucine zwitterion ⇌ (S)-3-methyl-2-oxovalerate + L-glutamate | intracellular | 2.6.1.42, 2.6.1.67 | GFO_0499 or GFO_1441 or GFO_2528 or MetaCyc_GI79_499_MONOMER or MetaCyc_GI79_1441_MONOMER | -
MNXR31792_i: L-Leucine:2-oxoglutarate aminotransferase | 4-methyl-2-oxopentanoate + L-glutamate ⇌ L-leucine zwitterion + 2-oxoglutarate | intracellular | 2.6.1.42, 2.6.1.6, 2.6.1.67 | GFO_0499 or GFO_1441 or GFO_2528 or MetaCyc_GI79_499_MONOMER or MetaCyc_GI79_1441_MONOMER | -

Genes: GFO_0499, GFO_1441, GFO_2528, MetaCyc_GI79_499_MONOMER, MetaCyc_GI79_1441_MONOMER